212042.8 (emmamglass/PATHGENN): Vitamin B6 metabolism
Organism: Anaplasma phagocytophilum str. HZ
10 reactions and 5 genes.
The model file names no subsystems; reactions are grouped by the subsystem or pathway that their identifiers have in BiGG, VMH, KEGG or MetaCyc, so a group may be only a fragment of its pathway.
Identifiers like aph:APH_1008 are KEGG genes, often of other species, which seem to stand in for this genome's matching genes.

1. 1.4.3.5 (Plastidal)
   Pyridoxamine phosphate + H2O + O2 => NH3 + Pyridoxal phosphate + H2O2  (cytosol)
   Genes: aph:APH_1008

2. ATP:pyridoxal 5'-phosphotransferase, EC 2.7.1.35
   ATP + Pyridoxal <=> ADP + Pyridoxal phosphate + H+  (cytosol)

3. Pyridoxine:oxygen oxidoreductase (deaminating), EC 1.1.3.12, 1.4.3.5
   Pyridoxol + O2 => Pyridoxal + H2O2  (cytosol)
   Genes: aph:APH_1008

4. Pyridoxine:NADP+ 4-oxidoreductase, EC 1.1.1.65
   Pyridoxol + NADP <=> NADPH + H+ + Pyridoxal  (cytosol)

5. Pyridoxamine:oxygen oxidoreductase (deaminating), EC 1.4.3.5
   PM + H2O + O2 => NH3 + H2O2 + Pyridoxal  (cytosol)
   Genes: aph:APH_1008

6. NAD-dependent threonine 4-phosphate dehydrogenase, EC 1.1.1.262
   4-(Phosphonooxy)-threonine + NAD <=> 2-Amino-3-oxo-4-phosphonooxybutyrate + NADH + H+  (cytosol)
   Genes: rhj:HZY79_12550

7. rxn05116
   H+ + 2-Amino-3-oxo-4-phosphonooxybutyrate => CO2 + 3-Amino-2-oxopropyl phosphate  (cytosol)
   Genes: rhj:HZY79_12550

8. pyridoxine 5'-phosphate synthase, EC 2.6.99.2
   3-Amino-2-oxopropyl phosphate + 1-deoxy-D-xylulose5-phosphate => Pyridoxine phosphate + 2 H2O + Phosphate + H+  (cytosol)
   Genes: dsf:UWK_02766 or aph:APH_0790

9. 1.4.3.5 (Plastidal)
   O2 + Pyridoxine phosphate => Pyridoxal phosphate + H2O2  (cytosol)
   Genes: aph:APH_1008

10. O-Phospho-4-hydroxy-L-threonine phospho-lyase (adding water), EC 4.2.3.1
   H2O + 4-(Phosphonooxy)-threonine => 4-Hydroxy-L-threonine + Phosphate  (cytosol)
   Genes: chyo:CHH_0674